# Quorum sensing - Cupriavidus necator NH9
KEGG pathway cuh02024
Organism: Cupriavidus necator NH9 (Prokaryotes > Bacteria > Betaproteobacteria > Cupriavidus)
Genes are placed on KEGG's reference pathway by orthology. The organism may not use every step.
Class: Cellular Processes > Cellular community - prokaryotes

Interactions and regulation (reference wiring, genes placed by orthology):
  BJN34_24025 [cqsA] is linked to BJN34_24020 [cqsS] via CAI-1.
  BJN34_07255 [qseC] activates BJN34_07250 [qseB] and BJN34_13920 [kdpE]/BJN34_23160 [kdpE] by phosphorylation.
  BJN34_07250 [qseB] induces expression of BJN34_21855 [flhD]/BJN34_29555 [flhD] and BJN34_21860 [flhC]/BJN34_25770 [flhC].
  BJN34_25725 [qsmR] induces expression of BJN34_21860 [flhC]/BJN34_25770 [flhC] and BJN34_21855 [flhD]/BJN34_29555 [flhD].

Genes:
  BJN34_24025: hypothetical protein [K10915; EC 2.3.-.-]
  BJN34_24020: two-component sensor histidine kinase [K10916; EC 2.7.13.3, 3.1.3.-]
  BJN34_01365: RNA chaperone Hfq [K03666]
  BJN34_12035: RNA chaperone Hfq [K03666]
  BJN34_21305: RNA chaperone Hfq [K03666]
  BJN34_21410: RNA chaperone Hfq [K03666]
  BJN34_34105: RNA-binding protein hfq [K03666]
  BJN34_17770: anthranilate synthase component I [K01657; EC 4.1.3.27]
  BJN34_17775: aminodeoxychorismate/anthranilate synthase component II [K01658; EC 4.1.3.27]
  BJN34_15540: glycosyl transferase [K12990; EC 2.4.1.-]
  BJN34_05925: 3-deoxy-7-phosphoheptulonate synthase [K01626; EC 2.5.1.54]
  BJN34_27045: 3-deoxy-7-phosphoheptulonate synthase [K01626; EC 2.5.1.54]
  BJN34_07255: two-component sensor histidine kinase [K07645; EC 2.7.13.3]
  BJN34_07250: DNA-binding response regulator [K07666]
  BJN34_21855: flagellar transcriptional activator FlhD [K02403]
  BJN34_29555: transcriptional regulator [K02403]
  BJN34_21860: transcriptional regulator FlhC [K02402]
  BJN34_25770: transcriptional regulator FlhC [K02402]
  BJN34_13920: two-component system response regulator KdpE [K07667]
  BJN34_23160: two-component system response regulator KdpE [K07667]
  BJN34_08885: glutamate decarboxylase [K01580; EC 4.1.1.15]
  BJN34_37510: P-type conjugative transfer ATPase TrbB [K20527; EC 7.4.2.8]
  BJN34_37505: conjugal transfer protein TrbC [K20528]
  BJN34_37045: conjugal transfer protein [K20529]
  BJN34_37500: conjugal transfer protein TrbD [K20529]
  BJN34_37050: conjugal transfer protein [K20530; EC 7.4.2.8]
  BJN34_37495: conjugal transfer protein TrbE [K20530; EC 7.4.2.8]
  BJN34_37055: conjugal transfer protein TrbJ [K20266]
  BJN34_37470: P-type conjugative transfer protein TrbJ [K20266]
  BJN34_37460: P-type conjugative transfer protein TrbL [K07344]
  BJN34_37030: type VI secretion protein [K20531]
  BJN34_37490: conjugal transfer protein TrbF [K20531]
  BJN34_37025: conjugal transfer protein TrbG [K20532]
  BJN34_37485: P-type conjugative transfer protein TrbG [K20532]
  BJN34_37480: conjugal transfer protein TrbH [K20267]
  BJN34_37020: conjugal transfer protein TrbI [K20533]
  BJN34_37475: conjugal transfer protein TrbI [K20533]
  BJN34_28165: ABC transporter substrate-binding protein [K02055]
  BJN34_28155: ABC transporter permease [K02053]
  BJN34_28160: ABC transporter permease [K02053]
  BJN34_28150: ABC transporter ATP-binding protein [K02052]
  BJN34_01200: amino acid ABC transporter substrate-binding protein [K01999]
  BJN34_01725: ABC transporter permease [K01999]
  BJN34_03475: branched-chain amino acid ABC transporter substrate-binding protein [K01999]
  BJN34_05540: branched-chain amino acid ABC transporter substrate-binding protein [K01999]
  BJN34_07210: ABC transporter permease [K01999]
  BJN34_07675: branched-chain amino acid ABC transporter substrate-binding protein [K01999]
  BJN34_11515: ABC transporter permease [K01999]
  BJN34_14070: leucine ABC transporter subunit substrate-binding protein LivK [K01999]
  BJN34_16050: branched-chain amino acid ABC transporter substrate-binding protein [K01999]
  BJN34_16190: branched chain amino acid ABC transporter substrate-binding protein [K01999]
  BJN34_19375: branched chain amino acid ABC transporter substrate-binding protein [K01999]
  BJN34_19500: branched-chain amino acid ABC transporter substrate-binding protein [K01999]
  BJN34_19525: ABC transporter permease [K01999]
  BJN34_24125: ABC transporter permease [K01999]
  BJN34_24185: ABC transporter permease [K01999]
  BJN34_25985: ABC transporter permease [K01999]
  BJN34_29445: ABC transporter permease [K01999]
  BJN34_31680: ABC transporter permease [K01999]
  BJN34_32570: ethanolamine utilization protein EutJ [K01999]
  BJN34_36215: ABC transporter permease [K01999]
  BJN34_01195: branched-chain amino acid ABC transporter permease [K01997]
  BJN34_01715: branched-chain amino acid ABC transporter permease [K01997]
  BJN34_07215: branched-chain amino acid ABC transporter permease [K01997]
  BJN34_07680: branched-chain amino acid ABC transporter permease [K01997]
  BJN34_11500: branched-chain amino acid ABC transporter permease [K01997]
  BJN34_14065: branched-chain amino acid ABC transporter permease LivH [K01997]
  BJN34_16185: branched-chain amino acid ABC transporter permease [K01997]
  BJN34_19495: branched-chain amino acid ABC transporter permease [K01997]
  BJN34_19520: branched-chain amino acid ABC transporter permease [K01997]
  BJN34_24205: branched-chain amino acid ABC transporter permease [K01997]
  BJN34_29460: branched-chain amino acid ABC transporter permease [K01997]
  BJN34_32550: branched-chain amino acid ABC transporter permease [K01997]
  BJN34_36225: branched-chain amino acid ABC transporter permease [K01997]
  BJN34_01190: branched-chain amino acid ABC transporter permease [K01998]
  BJN34_01720: branched-chain amino acid ABC transporter permease [K01998]
  BJN34_07220: branched-chain amino acid ABC transporter permease [K01998]
  BJN34_07685: branched-chain amino acid ABC transporter permease [K01998]
  BJN34_11495: branched-chain amino acid ABC transporter permease [K01998]
  BJN34_14060: high-affinity branched-chain amino acid ABC transporter permease LivM [K01998]
  BJN34_16180: ABC transporter ATP-binding protein [K01998]
  BJN34_19490: metal-dependent hydrolase [K01995]
  BJN34_19515: branched-chain amino acid ABC transporter permease [K01998]
  BJN34_24210: branched-chain amino acid ABC transporter permease [K01998]
  BJN34_29465: branched-chain amino acid ABC transporter permease [K01998]
  BJN34_32555: branched-chain amino acid ABC transporter permease [K01998]
  BJN34_36220: branched-chain amino acid ABC transporter permease [K01998]
  BJN34_01185: ABC transporter ATP-binding protein [K01995]
  BJN34_01710: ABC transporter ATP-binding protein [K01995]
  BJN34_07225: ABC transporter ATP-binding protein [K01995]
  BJN34_07690: ABC transporter ATP-binding protein [K01995]
  BJN34_11510: ABC transporter ATP-binding protein [K01995]
  BJN34_14055: high-affinity branched-chain amino acid ABC transporter ATP-binding protein LivG [K01995]
  BJN34_16175: ABC transporter ATP-binding protein [K01995]
  BJN34_19535: ABC transporter ATP-binding protein [K01995]
  BJN34_24195: ABC transporter ATP-binding protein [K01995]
  BJN34_29450: ABC transporter ATP-binding protein [K01995]
  livG (BJN34_32560): high-affinity branched-chain amino acid ABC transporter ATP-binding protein LivG [K01995]
  BJN34_36235: ABC transporter ATP-binding protein [K01995]
  BJN34_01180: ABC transporter ATP-binding protein [K01996]
  BJN34_01730: ABC transporter ATP-binding protein [K01996]
  BJN34_07230: ABC transporter ATP-binding protein [K01996]
  BJN34_07695: ABC transporter ATP-binding protein [K01996]
  BJN34_11505: ABC transporter ATP-binding protein [K01996]
  livF (BJN34_14050): branched-chain amino acid ABC transporter ATP-binding protein [K01996]
  BJN34_16170: ABC transporter ATP-binding protein [K01996]
  BJN34_19485: ABC transporter ATP-binding protein [K01996]
  BJN34_19530: ABC transporter ATP-binding protein [K01996]
  BJN34_24200: ABC transporter ATP-binding protein [K01996]
  BJN34_29455: ABC transporter ATP-binding protein [K01996]
  livF (BJN34_32565): branched-chain amino acid ABC transporter ATP-binding protein [K01996]
  BJN34_36230: ABC transporter ATP-binding protein [K01996]
  BJN34_37410: ABC transporter ATP-binding protein [K01996]
  BJN34_01705: long-chain fatty acid--CoA ligase [K01897; EC 6.2.1.3]
  BJN34_06635: fatty-acid--CoA ligase [K01897; EC 6.2.1.3]
  BJN34_15765: acyl-CoA synthetase [K01897; EC 6.2.1.3]
  BJN34_17615: long-chain-fatty-acid--CoA ligase [K01897; EC 6.2.1.3]
  BJN34_17950: long-chain fatty acid--CoA ligase [K01897; EC 6.2.1.3]
  BJN34_24675: long-chain fatty acid--CoA ligase [K01897; EC 6.2.1.3]
  BJN34_25525: long-chain fatty acid--CoA ligase [K01897; EC 6.2.1.3]
  BJN34_26490: long-chain fatty acid--CoA ligase [K01897; EC 6.2.1.3]
  BJN34_26575: acyl-CoA synthetase [K01897; EC 6.2.1.3]
  BJN34_31205: long-chain fatty acid--CoA ligase [K01897; EC 6.2.1.3]
  BJN34_01700: Crp/Fnr family transcriptional regulator [K10914]
  BJN34_21155: Crp/Fnr family transcriptional regulator [K10914]
  BJN34_21650: Crp/Fnr family transcriptional regulator [K10914]
  BJN34_21680: Crp/Fnr family transcriptional regulator [K10914]
  BJN34_22310: cyclic nucleotide-binding domain-containing protein [K10914]
  BJN34_22465: Crp/Fnr family transcriptional regulator [K10914]
  BJN34_25360: Crp/Fnr family transcriptional regulator [K10914]
  BJN34_26940: Crp/Fnr family transcriptional regulator [K10914]
  BJN34_27400: Crp/Fnr family transcriptional regulator [K10914]
  BJN34_27610: Crp/Fnr family transcriptional regulator [K10914]
  BJN34_27835: Crp/Fnr family transcriptional regulator [K10914]
  BJN34_25725: IclR family transcriptional regulator [K20329]
  BJN34_29710: GTP cyclohydrolase II [K01497; EC 3.5.4.25]
  BJN34_36065: GTP cyclohydrolase II [K01497; EC 3.5.4.25]
  BJN34_15295: riboflavin biosynthesis protein RibD [K11752; EC 3.5.4.26, 1.1.1.193]
  BJN34_00950: EamA-like transporter family protein [K09936]
  BJN34_03495: RND transporter [K18139]
  BJN34_08715: multidrug transporter [K18139]
  BJN34_11705: RND transporter [K18139]
  BJN34_14465: hypothetical protein [K18139]
  BJN34_17970: multidrug transporter [K18139]
  BJN34_19905: multidrug transporter [K18139]
  BJN34_26280: RND transporter [K18139]
  BJN34_28810: multidrug transporter [K18139]
  BJN34_30270: fusaric acid resistance protein FusA [K18139]
  BJN34_30835: RND transporter [K18139]
  BJN34_06650: ABC transporter substrate-binding protein [K02035]
  BJN34_07510: ABC transporter substrate-binding protein [K02035]
  BJN34_08040: ABC transporter substrate-binding protein [K02035]
  BJN34_14150: ABC transporter substrate-binding protein [K02035]
  BJN34_15775: glutathione ABC transporter substrate-binding protein [K02035]
  BJN34_17665: ABC transporter substrate-binding protein [K02035]
  BJN34_06655: ABC transporter permease [K02033]
  BJN34_07505: ABC transporter permease [K02033]
  BJN34_08060: ABC transporter permease [K02033]
  BJN34_15780: ABC transporter permease [K02033]
  BJN34_17660: ABC transporter permease [K02033]
  BJN34_06660: peptide ABC transporter permease [K02034]
  BJN34_07500: ABC transporter permease [K02034]
  BJN34_08055: peptide ABC transporter permease [K02034]
  BJN34_15785: peptide ABC transporter permease [K02034]
  BJN34_17655: peptide ABC transporter permease [K02034]
  BJN34_06665: methionine ABC transporter ATP-binding protein [K02031]
  dppD (BJN34_07490): dipeptide ABC transporter ATP-binding protein DppD [K02031]
  BJN34_08050: methionine ABC transporter ATP-binding protein [K02031]
  BJN34_15790: dipeptide/oligopeptide/nickel ABC transporter ATP-binding protein [K02031]
  BJN34_17650: methionine ABC transporter ATP-binding protein [K02031]
  BJN34_06670: ABC transporter ATP-binding protein [K02032]
  BJN34_07495: dipeptide/oligopeptide/nickel ABC transporter ATP-binding protein [K02032]
  BJN34_15795: peptide ABC transporter substrate-binding protein [K02032]
  BJN34_17645: peptide ABC transporter ATP-binding protein [K02032]
  BJN34_20070: membrane protein insertase YidC [K03217]
  BJN34_05960: MprA protease, GlyGly-CTERM protein-sorting domain-containing form [K14645; EC 3.4.21.-]
  BJN34_18745: preprotein translocase subunit SecE [K03073]
  BJN34_05565: preprotein translocase subunit SecG [K03075]
  BJN34_18550: preprotein translocase subunit SecY [K03076]
  BJN34_16615: preprotein translocase subunit YajC [K03210]
  BJN34_17495: preprotein translocase subunit SecA [K03070; EC 7.4.2.8]
  BJN34_02275: signal recognition particle-docking protein FtsY [K03110]
  BJN34_02140: protein-export chaperone SecB [K03071]
  BJN34_17215: signal recognition particle protein [K03106; EC 3.6.5.4]
  BJN34_14670: phospholipase C, phosphocholine-specific [K01114; EC 3.1.4.3]
  BJN34_24325: phospholipase C, phosphocholine-specific [K01114; EC 3.1.4.3]
  BJN34_27495: phospholipase C, phosphocholine-specific [K01114; EC 3.1.4.3]
  BJN34_28685: phospholipase C, phosphocholine-specific [K01114; EC 3.1.4.3]
